One subsystem of cleanWorkspace (franciscozorrilla/Chalmers-iGEM2018), a genome-scale metabolic model of an organism or community that the file does not name: 40 reactions and 56 genes.

reaction | equation | compartment | EC | gene rule | PMID
HMR_6423 | alpha-tocotrienol + monodehydroascorbate <-> alpha-tocotrienoxyl radical + ascorbate | system | - | - | -
HMR_6426 | alpha-tocotrienol + H+ + NADPH + oxygen -> 13-hydroxy-alpha-tocotrienol + H2O + NADP+ | system | 1.14.13.30 | CYP4F11 or CYP4F22 or CYP4F2 or CYP4F8 or CYP4F3 | -
HMR_6428 | 13-hydroxy-alpha-tocotrienol + NADPH + oxygen -> 13-carboxy-alpha-tocotrienol + H+ + H2O + NADP+ | system | 1.14.13.30 | CYP4F11 or CYP4F22 or CYP4F2 or CYP4F8 or CYP4F3 | -
HMR_6432 | 13-carboxy-alpha-tocotrienol + ATP + CoA + 3 H+ + H2O + NAD+ + oxygen -> 11-carboxy-alpha-tocotrienol + AMP + H2O2 + NADH + PPi + propanoyl-CoA | system | 1.1.1.35, 1.3.3.6, 2.3.1.154, 2.3.1.16, 3.1.2.2, 4.2.1.17, 5.1.99.4, 6.2.1.- | ACAA1 or HSD17B10 or HADHA or ACOX3 or ACOT7 or ACOT8 or ACOT2 or ECHS1 or SLC27A1 or HSD17B4 or BAAT or HADHB or HADH or SLC27A2 or SLC27A3 or AASDH or ACOX1 or ACSF2 or SLC27A4 or ACAA2 or ACSF3 or ACOT4 or ACOT1 or AMACR or ENSG00000205794 | -
HMR_6433 | 11-carboxy-alpha-tocotrienol + ATP + CoA + H+ + H2O + NAD+ + oxygen -> 9-carboxy-alpha-tocotrienol + acetyl-CoA + AMP + H2O2 + NADH + PPi | system | 1.1.1.35, 1.3.1.34, 1.3.3.6, 2.3.1.16, 3.1.2.2, 3.1.2.27, 4.2.1.17, 5.1.99.4, 5.3.3.8, 6.2.1.- | ACAA1 or HSD17B10 or HADHA or ACOX3 or ACOT7 or ACOT8 or DECR1 or ACOT2 or ECHS1 or SLC27A1 or HSD17B4 or BAAT or HADHB or HADH or SLC27A2 or SLC27A3 or AASDH or ACOX1 or ACSF2 or SLC27A4 or ACAA2 or ECI1 or ACSF3 or ACOT4 or ACOT1 or ECI2 or AMACR or DECR2 or ENSG00000205794 | -
HMR_6434 | 9-carboxy-alpha-tocotrienol + ATP + CoA + 3 H+ + H2O + NAD+ + oxygen -> 7-carboxy-alpha-tocotrienol + AMP + H2O2 + NADH + PPi + propanoyl-CoA | system | - | - | -
HMR_6435 | 7-carboxy-alpha-tocotrienol + ATP + CoA + 3 H+ + H2O + NAD+ + oxygen -> 5-carboxy-alpha-chromanol + acetyl-CoA + AMP + H2O2 + NADH + PPi | system | 1.1.1.35, 1.3.1.34, 1.3.3.6, 2.3.1.16, 3.1.2.2, 3.1.2.27, 4.2.1.17, 5.1.99.4, 5.3.3.8, 6.2.1.- | ACAA1 or HSD17B10 or HADHA or ACOX3 or ACOT7 or ACOT8 or DECR1 or ACOT2 or ECHS1 or SLC27A1 or HSD17B4 or BAAT or HADHB or HADH or SLC27A2 or SLC27A3 or AASDH or ACOX1 or ACSF2 or SLC27A4 or ACAA2 or ECI1 or ACSF3 or ACOT4 or ACOT1 or ECI2 or AMACR or DECR2 or ENSG00000205794 | -
HMR_6436 | 5-carboxy-alpha-chromanol + ATP + CoA + H+ + H2O + NAD+ + oxygen -> 3-carboxy-alpha-chromanol + AMP + H2O2 + NADH + PPi + propanoyl-CoA | system | 1.1.1.35, 1.3.3.6, 2.3.1.154, 2.3.1.16, 3.1.2.2, 4.2.1.17, 5.1.99.4, 6.2.1.- | ACAA1 or HSD17B10 or HADHA or ACOX3 or ACOT7 or ACOT8 or ACOT2 or ECHS1 or SLC27A1 or HSD17B4 or BAAT or HADHB or HADH or SLC27A2 or SLC27A3 or AASDH or ACOX1 or ACSF2 or SLC27A4 or ACAA2 or ACSF3 or ACOT4 or ACOT1 or AMACR or ENSG00000205794 | -
HMR_6495 | 3-carboxy-alpha-chromanol + UDP-glucuronate -> alpha-CEHC-glucuronide + UDP | system | 2.4.1.17 | UGT2B10 or UGT2A3 or UGT2B28 or UGT3A1 or UGT2B4 or UGT1A6 or UGT3A2 or UGT2B7 or UGT2A1 or UGT2B15 or UGT2B17 or UGT2B11 or UGT1A5 or UGT1A9 or UGT1A1 or UGT1A8 or UGT1A10 or UGT1A3 or UGT1A7 or UGT1A4 | -
HMR_6496 | alpha-CEHC-glucuronide + H2O -> 3-carboxy-alpha-chromanol + glucuronate | system | 3.2.1.31 | KL or GUSB | -
HMR_6492 | gamma-CEHC-glucuronide + H2O <-> gamma-carboxyethyl-hydroxychroman + glucuronate | system | 3.2.1.31 | KL or GUSB | -
HMR_6490 | gamma-carboxyethyl-hydroxychroman + UDP-glucuronate -> gamma-CEHC-glucuronide + UDP | system | 2.4.1.17 | UGT2B10 or UGT2A3 or UGT2B28 or UGT3A1 or UGT2B4 or UGT1A6 or UGT3A2 or UGT2B7 or UGT2A1 or UGT2B15 or UGT2B17 or UGT2B11 or UGT1A5 or UGT1A9 or UGT1A1 or UGT1A8 or UGT1A10 or UGT1A3 or UGT1A7 or UGT1A4 | -
HMR_6441 | gamma-tocotrienol + H+ + NADPH + oxygen -> 13-hydroxy-gamma-tocotrienol + H2O + NADP+ | system | 1.14.13.30 | CYP4F11 or CYP4F22 or CYP4F2 or CYP4F8 or CYP4F3 | -
HMR_6443 | 13-hydroxy-gamma-tocotrienol + NADPH + oxygen -> 13-carboxy-gamma-tocotrienol + H+ + H2O + NADP+ | system | 1.14.13.30 | CYP4F11 or CYP4F22 or CYP4F2 or CYP4F8 or CYP4F3 | -
HMR_6447 | 13-carboxy-gamma-tocotrienol + ATP + CoA + 3 H+ + H2O + NAD+ + oxygen -> 11-carboxy-gamma-tocotrienol + AMP + H2O2 + NADH + PPi + propanoyl-CoA | system | - | - | -
HMR_6448 | 11-carboxy-gamma-tocotrienol + ATP + CoA + H+ + H2O + NAD+ + oxygen -> 9-carboxy-gamma-tocotrienol + acetyl-CoA + AMP + H2O2 + NADH + PPi | system | 1.1.1.35, 1.3.1.34, 1.3.3.6, 2.3.1.16, 3.1.2.2, 3.1.2.27, 4.2.1.17, 5.1.99.4, 5.3.3.8, 6.2.1.- | ACAA1 or HSD17B10 or HADHA or ACOX3 or ACOT7 or ACOT8 or DECR1 or ACOT2 or ECHS1 or SLC27A1 or HSD17B4 or BAAT or HADHB or HADH or SLC27A2 or SLC27A3 or AASDH or ACOX1 or ACSF2 or SLC27A4 or ACAA2 or ECI1 or ACSF3 or ACOT4 or ACOT1 or ECI2 or AMACR or DECR2 or ENSG00000205794 | -
HMR_6450 | 9-carboxy-gamma-tocotrienol + ATP + CoA + 3 H+ + H2O + NAD+ + oxygen -> 7-carboxy-gamma-tocotrienol + AMP + H2O2 + NADH + PPi + propanoyl-CoA | system | 1.1.1.35, 1.3.3.6, 2.3.1.154, 2.3.1.16, 3.1.2.2, 4.2.1.17, 5.1.99.4, 6.2.1.- | ACAA1 or HSD17B10 or HADHA or ACOX3 or ACOT7 or ACOT8 or ACOT2 or ECHS1 or SLC27A1 or HSD17B4 or BAAT or HADHB or HADH or SLC27A2 or SLC27A3 or AASDH or ACOX1 or ACSF2 or SLC27A4 or ACAA2 or ACSF3 or ACOT4 or ACOT1 or AMACR or ENSG00000205794 | -
HMR_6451 | 7-carboxy-gamma-tocotrienol + ATP + CoA + 3 H+ + H2O + NAD+ + oxygen -> 5-carboxy-gamma-chromanol + acetyl-CoA + AMP + H2O2 + NADH + PPi | system | 1.1.1.35, 1.3.1.34, 1.3.3.6, 2.3.1.16, 3.1.2.2, 3.1.2.27, 4.2.1.17, 5.1.99.4, 5.3.3.8, 6.2.1.- | ACAA1 or HSD17B10 or HADHA or ACOX3 or ACOT7 or ACOT8 or DECR1 or ACOT2 or ECHS1 or SLC27A1 or HSD17B4 or BAAT or HADHB or HADH or SLC27A2 or SLC27A3 or AASDH or ACOX1 or ACSF2 or SLC27A4 or ACAA2 or ECI1 or ACSF3 or ACOT4 or ACOT1 or ECI2 or AMACR or DECR2 or ENSG00000205794 | -
HMR_6453 | 5-carboxy-gamma-chromanol + ATP + CoA + H+ + H2O + NAD+ + oxygen -> AMP + gamma-carboxyethyl-hydroxychroman + H2O2 + NADH + PPi + propanoyl-CoA | system | 1.1.1.35, 1.3.3.6, 2.3.1.154, 2.3.1.16, 3.1.2.2, 4.2.1.17, 5.1.99.4, 6.2.1.- | ACAA1 or HSD17B10 or HADHA or ACOX3 or ACOT7 or ACOT8 or ACOT2 or ECHS1 or SLC27A1 or HSD17B4 or BAAT or HADHB or HADH or SLC27A2 or SLC27A3 or AASDH or ACOX1 or ACSF2 or SLC27A4 or ACAA2 or ACSF3 or ACOT4 or ACOT1 or AMACR or ENSG00000205794 | -
HMR_6457 | 8alpha-hydroxy-gamma-tocopherone <-> gamma-tocopheroxyl-radical + hydroxide | system | - | - | -
HMR 6456 | gamma-tocopheroxyl-radical + H+ <-> gamma-tocopherol | system | - | - | -
HMR_6460 | 5-nitro-gamma-tocopherol + H2O <-> gamma-tocopherol + H+ + peroxynitrite | system | - | - | -
HMR_6464 | gamma-tocopherol + H+ + NADPH + oxygen -> 13-hydroxy-gamma-tocopherol + H2O + NADP+ | system | 1.14.13.30 | CYP4F11 or CYP4F22 or CYP4F2 or CYP4F8 or CYP4F3 | -
HMR_6466 | 13-hydroxy-gamma-tocopherol + NADPH + oxygen -> 13-carboxy-gamma-tocopherol + H+ + H2O + NADP+ | system | 1.14.13.30 | CYP4F11 or CYP4F22 or CYP4F2 or CYP4F8 or CYP4F3 | -
HMR_6470 | 13-carboxy-gamma-tocopherol + ATP + CoA + H+ + H2O + NAD+ + oxygen -> 11-carboxy-gamma-chromanol + AMP + H2O2 + NADH + PPi + propanoyl-CoA | system | - | - | -
HMR_6471 | 11-carboxy-gamma-chromanol + ATP + CoA + H+ + H2O + NAD+ + oxygen -> 9-carboxy-gamma-chromanol + acetyl-CoA + AMP + H2O2 + NADH + PPi | system | 1.1.1.35, 1.3.3.6, 2.3.1.154, 2.3.1.16, 3.1.2.2, 4.2.1.17, 5.1.99.4, 6.2.1.- | ACAA1 or HSD17B10 or HADHA or ACOX3 or ACOT7 or ACOT8 or ACOT2 or ECHS1 or SLC27A1 or HSD17B4 or BAAT or HADHB or HADH or SLC27A2 or SLC27A3 or AASDH or ACOX1 or ACSF2 or SLC27A4 or ACAA2 or ACSF3 or ACOT4 or ACOT1 or AMACR or ENSG00000205794 | -
HMR_6472 | 9-carboxy-gamma-chromanol + ATP + CoA + H+ + H2O + NAD+ + oxygen -> 7-carboxy-gamma-chromanol + AMP + H2O2 + NADH + PPi + propanoyl-CoA | system | 1.1.1.35, 1.3.3.6, 2.3.1.154, 2.3.1.16, 3.1.2.2, 4.2.1.17, 5.1.99.4, 6.2.1.- | ACAA1 or HSD17B10 or HADHA or ACOX3 or ACOT7 or ACOT8 or ACOT2 or ECHS1 or SLC27A1 or HSD17B4 or BAAT or HADHB or HADH or SLC27A2 or SLC27A3 or AASDH or ACOX1 or ACSF2 or SLC27A4 or ACAA2 or ACSF3 or ACOT4 or ACOT1 or AMACR or ENSG00000205794 | -
HMR_6473 | 7-carboxy-gamma-chromanol + ATP + CoA + H+ + H2O + NAD+ + oxygen -> 5-carboxy-gamma-chromanol + acetyl-CoA + AMP + H2O2 + NADH + PPi | system | 1.1.1.35, 1.3.3.6, 2.3.1.154, 2.3.1.16, 3.1.2.2, 4.2.1.17, 5.1.99.4, 6.2.1.- | ACAA1 or HSD17B10 or HADHA or ACOX3 or ACOT7 or ACOT8 or ACOT2 or ECHS1 or SLC27A1 or HSD17B4 or BAAT or HADHB or HADH or SLC27A2 or SLC27A3 or AASDH or ACOX1 or ACSF2 or SLC27A4 or ACAA2 or ACSF3 or ACOT4 or ACOT1 or AMACR or ENSG00000205794 | -
HMR_6459 | 5-nitro-gamma-tocopherol + H+ <-> gamma-tocopheroxyl-radical + nitrite | system | - | - | -
HMR_6458 | 8alpha-hydroxy-gamma-tocopherone <-> gamma-tocopheryl-quinone | system | - | - | -
HMR_6461 | nitrosoperoxycarbonate -> CO2 + H+ + peroxynitrite | system | - | - | -
HMR_6476 | alpha-tocopherol + H+ + NADPH + oxygen -> 13-hydroxy-alpha-tocopherol + H2O + NADP+ | system | 1.14.13.30 | CYP4F11 or CYP4F22 or CYP4F2 or CYP4F8 or CYP4F3 | -
HMR_6478 | 13-hydroxy-alpha-tocopherol + NADPH + oxygen -> 13-carboxy-alpha-tocopherol + H+ + H2O + NADP+ | system | 1.14.13.30 | CYP4F11 or CYP4F22 or CYP4F2 or CYP4F8 or CYP4F3 | -
HMR_6482 | 13-carboxy-alpha-tocopherol + ATP + CoA + H+ + H2O + NAD+ + oxygen -> 11-carboxy-alpha-chromanol + AMP + H2O2 + NADH + PPi + propanoyl-CoA | system | - | - | -
HMR_6484 | 11-carboxy-alpha-chromanol + ATP + CoA + H+ + H2O + NAD+ + oxygen -> 9-carboxy-alpha-chromanol + acetyl-CoA + AMP + H2O2 + NADH + PPi | system | 1.1.1.35, 1.3.3.6, 2.3.1.154, 2.3.1.16, 3.1.2.2, 4.2.1.17, 5.1.99.4, 6.2.1.- | ACAA1 or HSD17B10 or HADHA or ACOX3 or ACOT7 or ACOT8 or ACOT2 or ECHS1 or SLC27A1 or HSD17B4 or BAAT or HADHB or HADH or SLC27A2 or SLC27A3 or AASDH or ACOX1 or ACSF2 or SLC27A4 or ACAA2 or ACSF3 or ACOT4 or ACOT1 or AMACR or ENSG00000205794 | -
HMR_6486 | 9-carboxy-alpha-chromanol + ATP + CoA + H+ + H2O + NAD+ + oxygen -> 7-carboxy-alpha-chromanol + AMP + H2O2 + NADH + PPi + propanoyl-CoA | system | 1.1.1.35, 1.3.3.6, 2.3.1.154, 2.3.1.16, 3.1.2.2, 4.2.1.17, 5.1.99.4, 6.2.1.- | ACAA1 or HSD17B10 or HADHA or ACOX3 or ACOT7 or ACOT8 or ACOT2 or ECHS1 or SLC27A1 or HSD17B4 or BAAT or HADHB or HADH or SLC27A2 or SLC27A3 or AASDH or ACOX1 or ACSF2 or SLC27A4 or ACAA2 or ACSF3 or ACOT4 or ACOT1 or AMACR or ENSG00000205794 | -
HMR_6488 | 7-carboxy-alpha-chromanol + ATP + CoA + H+ + H2O + NAD+ + oxygen -> 5-carboxy-alpha-chromanol + acetyl-CoA + AMP + H2O2 + NADH + PPi | system | - | - | -
HMR_6499 | alpha-tocopherol + 2 H+ + ubiquinone <-> alpha-tocopheryl quinone + ubiquinol | system | - | - | -
HMR 6500 | alpha-tocopheryl hydroquinone + ubiquinone <-> alpha-tocopheryl quinone + ubiquinol | system | - | - | -
HMR_6501 | 8alpha-hydroxytocopherone <-> alpha-tocopheryl quinone | system | - | - | -

Subsystem: Vitamin E metabolism